One subsystem of SRR9274852.asm1 (Gibbons-Lab/2021_microbiome_course_data), a genome-scale metabolic model of an organism or community that the file does not name: 4 reactions and 2 genes.
The model file names no subsystems; reactions are grouped by the subsystem or pathway that their identifiers have in BiGG, VMH, KEGG or MetaCyc, so a group may be only a fragment of its pathway.

1. Chloramphenicol extrusion via ABC system
   ATP [cytosol] + Chloramphenicol [cytosol] + H2O [cytosol] => ADP [cytosol] + Chloramphenicol [extracellular space] + H+ [cytosol] + Phosphate [cytosol]
   Genes: k141_24_56

2. Formaldehyde extrusion  pp
   Formaldehyde [cytosol] + H+ [periplasm] => Formaldehyde [periplasm] + H+ [cytosol]
   Genes: k141_26_63

3. Indole 3 acetic acid export  periplasm
   H+ [periplasm] + Indole 3 acetate [cytosol] => H+ [cytosol] + Indole 3 acetate [periplasm]

4. Phenylethanol extrusiont via ABC system
   ATP [cytosol] + H2O [cytosol] + Phenylethyl alcohol [cytosol] => ADP [cytosol] + H+ [cytosol] + Phenylethyl alcohol [extracellular space] + Phosphate [cytosol]
   Genes: k141_24_56

Subsystem: Transport, solvent extrusion